Metabolic pathways - Barrientosiimonas endolithica (part 2 of 7)
KEGG pathway bei01100
Organism: Barrientosiimonas endolithica (Prokaryotes > Bacteria > Actinomycetota > Barrientosiimonas)
Derived from the reference map by orthology, which does not show that the pathway is active here.

[Adenine ribonucleotide degradation, AMP => Urate (module M00958, complete in this genome)]
(6) Hypoxanthine <=> Xanthine. Hypoxanthine + NAD+ + H2O <=> Xanthine + NADH + H+ (R01768, EC 1.17.1.4). Catalysed by xanthine dehydrogenase YagS FAD-binding subunit: GCM100_09140; xanthine dehydrogenase small subunit: GCM100_01410; xanthine dehydrogenase large subunit: GCM100_01430; xanthine dehydrogenase YagT iron-sulfur-binding subunit: GCM100_09130.
(7) Xanthine <=> Urate. Xanthine + NAD+ + H2O <=> Urate + NADH + H+ (R02103, EC 1.17.1.4). Catalysed by xanthine dehydrogenase YagS FAD-binding subunit: GCM100_09140; xanthine dehydrogenase small subunit: GCM100_01410; xanthine dehydrogenase large subunit: GCM100_01430; xanthine dehydrogenase YagT iron-sulfur-binding subunit: GCM100_09130.

[Ornithine biosynthesis, glutamate => ornithine (module M00028, complete in this genome)]
(1) L-Glutamate <=> N-Acetyl-L-glutamate. Acetyl-CoA + L-Glutamate <=> CoA + N-Acetyl-L-glutamate (R00259, EC 2.3.1.1). Catalysed by amino-acid N-acetyltransferase: GCM100_03200; glutamate N-acetyltransferase / amino-acid N-acetyltransferase: argJ (GCM100_20010); N-acetylglutamate synthase: GCM100_07490.
(2) N-Acetyl-L-glutamate <=> N-Acetyl-L-glutamate 5-phosphate. ATP + N-Acetyl-L-glutamate <=> ADP + N-Acetyl-L-glutamate 5-phosphate (R02649, EC 2.7.2.8). Catalysed by acetylglutamate kinase: argB (GCM100_20000).
(3) N-Acetyl-L-glutamate 5-phosphate <=> N-Acetyl-L-glutamate 5-semialdehyde. N-Acetyl-L-glutamate 5-semialdehyde + Orthophosphate + NADP+ <=> N-Acetyl-L-glutamate 5-phosphate + NADPH + H+ (R03443, EC 1.2.1.38). Catalysed by N-acetyl-gamma-glutamyl-phosphate reductase: argC (GCM100_20020).
(4) N-Acetyl-L-glutamate 5-semialdehyde <=> N-Acetylornithine. N-Acetylornithine + 2-Oxoglutarate <=> N-Acetyl-L-glutamate 5-semialdehyde + L-Glutamate (R02283, EC 2.6.1.11). Catalysed by acetylornithine/N-succinyldiaminopimelate aminotransferase: argD.
(5) N-Acetylornithine <=> L-Ornithine. N-Acetylornithine + L-Glutamate <=> L-Ornithine + N-Acetyl-L-glutamate (R02282, EC 2.3.1.35). Catalysed by glutamate N-acetyltransferase / amino-acid N-acetyltransferase: argJ.

[Guanine ribonucleotide biosynthesis, IMP => GDP,GTP (module M00050, complete in this genome)]
(1) IMP <=> Xanthosine 5'-phosphate. IMP + NAD+ + H2O <=> Xanthosine 5'-phosphate + NADH + H+ (R01130, EC 1.1.1.205). Catalysed by IMP dehydrogenase: GCM100_27960, guaB (GCM100_27990).
(2) Xanthosine 5'-phosphate <=> GMP. ATP + Xanthosine 5'-phosphate + Ammonia <=> AMP + Diphosphate + GMP (R01230, EC 6.3.5.2). Catalysed by GMP synthase (glutamine-hydrolysing): GCM100_27890. Alternatively: ATP + Xanthosine 5'-phosphate + L-Glutamine + H2O <=> AMP + Diphosphate + GMP + L-Glutamate (R01231, EC 6.3.5.2). Catalysed by GMP synthase (glutamine-hydrolysing): GCM100_27890.
(3) GMP <=> GDP. ATP + GMP <=> ADP + GDP (R00332, EC 2.7.4.8). Catalysed by guanylate kinase: gmk (GCM100_19300).
(4) GDP <=> GTP. ATP + GDP <=> ADP + GTP (R00330, EC 2.7.4.6). Catalysed by nucleoside-diphosphate kinase: ndk.

[Pyrimidine ribonucleotide biosynthesis, UMP => UDP/UTP,CDP/CTP (module M00052, complete in this genome)]
(1) UMP <=> UDP. ATP + UMP <=> ADP + UDP (R00158, EC 2.7.4.22). Catalysed by uridylate kinase: pyrH (GCM100_22940).
(2) UDP <=> UTP. ATP + UDP <=> ADP + UTP (R00156, EC 2.7.4.6). Catalysed by nucleoside-diphosphate kinase: ndk.
(3) UTP <=> CTP. ATP + UTP + Ammonia <=> ADP + Orthophosphate + CTP (R00571, EC 6.3.4.2). Catalysed by CTP synthase: pyrG (GCM100_19740). Alternatively: ATP + UTP + L-Glutamine + H2O <=> ADP + Orthophosphate + CTP + L-Glutamate (R00573, EC 6.3.4.2). Catalysed by CTP synthase: pyrG.
(4) CTP <=> CDP. ATP + CDP <=> ADP + CTP (R00570, EC 2.7.4.6). Catalysed by nucleoside-diphosphate kinase: ndk.

[Ectoine biosynthesis, aspartate => ectoine (module M00033, complete in this genome)]
(1) L-Aspartate <=> 4-Phospho-L-aspartate. Reaction R00480 (GCM100_01770, GCM100_37700), as in step 1 of module M00016.
(2) 4-Phospho-L-aspartate <=> L-Aspartate 4-semialdehyde. Reaction R02291 (asd_1, asd_2), as in step 2 of module M00016.
(3) L-Aspartate 4-semialdehyde <=> L-2,4-Diaminobutanoate. L-Glutamate + L-Aspartate 4-semialdehyde <=> 2-Oxoglutarate + L-2,4-Diaminobutanoate (R06977, EC 2.6.1.76). Catalysed by diaminobutyrate-2-oxoglutarate transaminase: GCM100_37720.
(4) L-2,4-Diaminobutanoate <=> N(gamma)-Acetyldiaminobutyrate. L-2,4-Diaminobutanoate + Acetyl-CoA <=> N(gamma)-Acetyldiaminobutyrate + CoA (R06978, EC 2.3.1.178). Catalysed by L-2,4-diaminobutyric acid acetyltransferase: GCM100_37710.
(5) N(gamma)-Acetyldiaminobutyrate <=> Ectoine. N(gamma)-Acetyldiaminobutyrate <=> H2O + Ectoine (R06979, EC 4.2.1.108). Catalysed by L-ectoine synthase: ectC (GCM100_37730).

[NAD biosynthesis, aspartate => quinolinate => NAD (module M00115, complete in this genome)]
(1) L-Aspartate <=> Iminoaspartate. L-Aspartate + Oxygen <=> Iminoaspartate + Hydrogen peroxide (R00481, EC 1.4.3.16). Catalysed by L-aspartate oxidase: nadB (GCM100_21470).
(2) Iminoaspartate <=> Quinolinate. Quinolinate + 2 H2O + Orthophosphate <=> Iminoaspartate + Glycerone phosphate (R04292, EC 2.5.1.72). Catalysed by quinolinate synthase: nadA (GCM100_21460).
(3) Quinolinate <=> Nicotinate D-ribonucleotide. Nicotinate D-ribonucleotide + Diphosphate + CO2 <=> Quinolinate + 5-Phospho-alpha-D-ribose 1-diphosphate (R03348, EC 2.4.2.19). Catalysed by nicotinate-nucleotide pyrophosphorylase (carboxylating): nadC (GCM100_21480).
(4) Nicotinate D-ribonucleotide <=> Deamino-NAD+. ATP + Nicotinate D-ribonucleotide <=> Diphosphate + Deamino-NAD+ (R03005, EC 2.7.7.18). Catalysed by nicotinate-nucleotide adenylyltransferase: nadD (GCM100_22010).
(5) Deamino-NAD+ <=> NAD+. ATP + Deamino-NAD+ + L-Glutamine + H2O <=> AMP + Diphosphate + NAD+ + L-Glutamate (R00257, EC 6.3.5.1). Catalysed by NAD+ synthase (glutamine-hydrolysing): nadE (GCM100_33960).

[Coenzyme A biosynthesis, pantothenate => CoA (module M00120, complete in this genome)]
(1) Pantothenate <=> D-4'-Phosphopantothenate. ATP + Pantothenate <=> ADP + D-4'-Phosphopantothenate (R03018, EC 2.7.1.33). Catalysed by type I pantothenate kinase: coaA (GCM100_28300).
(2) D-4'-Phosphopantothenate <=> (R)-4'-Phosphopantothenoyl-L-cysteine. CTP + D-4'-Phosphopantothenate + L-Cysteine <=> CMP + Diphosphate + (R)-4'-Phosphopantothenoyl-L-cysteine (R04231, EC 6.3.2.5). Catalysed by phosphopantothenoylcysteine decarboxylase / phosphopantothenate---cysteine ligase: GCM100_19280.
(3) (R)-4'-Phosphopantothenoyl-L-cysteine <=> Pantetheine 4'-phosphate. (R)-4'-Phosphopantothenoyl-L-cysteine <=> Pantetheine 4'-phosphate + CO2 (R03269, EC 4.1.1.36). Catalysed by phosphopantothenoylcysteine decarboxylase / phosphopantothenate---cysteine ligase: GCM100_19280.
(4) Pantetheine 4'-phosphate <=> Dephospho-CoA. ATP + Pantetheine 4'-phosphate <=> Diphosphate + Dephospho-CoA (R03035, EC 2.7.7.3). Catalysed by pantetheine-phosphate adenylyltransferase: coaD (GCM100_23560).
(5) Dephospho-CoA <=> CoA. ATP + Dephospho-CoA <=> ADP + CoA (R00130, EC 2.7.1.24). Catalysed by dephospho-CoA kinase: GCM100_18410.

[Methionine degradation (module M00035, complete in this genome)]
(1) L-Methionine <=> S-Adenosyl-L-methionine. Orthophosphate + Diphosphate + S-Adenosyl-L-methionine <=> ATP + L-Methionine + H2O (R00177, EC 2.5.1.6). Catalysed by S-adenosylmethionine synthetase: metK (GCM100_19270).
(2) S-Adenosyl-L-methionine <=> S-Adenosyl-L-homocysteine. S-Adenosyl-L-methionine + DNA cytosine <=> S-Adenosyl-L-homocysteine + 5-Methylcytosine in DNA (R04858, EC 2.1.1.37). Catalysed by DNA (cytosine-5)-methyltransferase 1: GCM100_29640.
(3) S-Adenosyl-L-homocysteine <=> L-Homocysteine. S-Adenosyl-L-homocysteine + H2O <=> Adenosine + L-Homocysteine (R00192, EC 3.13.2.1). Catalysed by adenosylhomocysteinase: ahcY (GCM100_25190).
(4) L-Serine + L-Homocysteine <=> L-Cystathionine. L-Serine + L-Homocysteine <=> L-Cystathionine + H2O (R01290, EC 4.2.1.22). Catalysed by cystathionine beta-synthase: GCM100_28580.

[Adenine ribonucleotide biosynthesis, IMP => ADP,ATP (module M00049, complete in this genome)]
(1) IMP <=> N6-(1,2-Dicarboxyethyl)-AMP. GTP + IMP + L-Aspartate <=> GDP + Orthophosphate + N6-(1,2-Dicarboxyethyl)-AMP (R01135, EC 6.3.4.4). Catalysed by adenylosuccinate synthase: purA (GCM100_32340).
(2) N6-(1,2-Dicarboxyethyl)-AMP <=> AMP. N6-(1,2-Dicarboxyethyl)-AMP <=> Fumarate + AMP (R01083, EC 4.3.2.2). Catalysed by adenylosuccinate lyase: GCM100_38240.
(3) AMP <=> ADP. ATP + AMP <=> 2 ADP (R00127, EC 2.7.4.3). Catalysed by adenylate kinase: adk (GCM100_06440).
(4) ADP <=> ATP. ATP + NDP <=> ADP + Nucleoside triphosphate (R00331, EC 2.7.4.6). Catalysed by nucleoside-diphosphate kinase: ndk.

[UDP-Glc biosynthesis, Glc => UDP-Glc (module M00549, complete in this genome)]
(1) alpha-D-Glucose <=> alpha-D-Glucose 6-phosphate. Reaction R01786 (GCM100_14190, GCM100_34720), as in step 1 of module M00001. Alternatively: Reaction R02189 (ppgK), as in step 1 of module M00001.
(2) alpha-D-Glucose 6-phosphate <=> D-Glucose 1-phosphate. D-Glucose 1-phosphate <=> alpha-D-Glucose 6-phosphate (R00959, EC 5.4.2.2). Catalysed by phosphoglucomutase: pgm (GCM100_09440).
(3) D-Glucose 1-phosphate <=> UDP-glucose. UTP + D-Glucose 1-phosphate <=> Diphosphate + UDP-glucose (R00289, EC 2.7.7.9). Catalysed by UTP--glucose-1-phosphate uridylyltransferase: GCM100_30240.

[Betaine biosynthesis, choline => betaine (module M00555, complete in this genome)]
(1) Choline <=> Betaine aldehyde. Choline + Oxygen <=> Betaine aldehyde + Hydrogen peroxide (R01022, EC 1.1.3.17). Catalysed by choline oxidase: GCM100_20990.
(2) Betaine aldehyde <=> Betaine. Betaine aldehyde + NAD+ + H2O <=> Betaine + NADH + 2 H+ (R02565, EC 1.2.1.8). Catalysed by betaine-aldehyde dehydrogenase: betB (GCM100_21000), GCM100_22740. Alternatively: Betaine aldehyde + NADP+ + H2O <=> Betaine + NADPH + 2 H+ (R02566, EC 1.2.1.8). Catalysed by betaine-aldehyde dehydrogenase: betB, GCM100_22740. Alternatively: Betaine aldehyde + Oxygen + H2O <=> Betaine + Hydrogen peroxide (R08211, EC 1.1.3.17). Catalysed by choline oxidase: GCM100_20990.

[Glycine cleavage system (module M00621, complete in this genome)]
(1) Glycine + Lipoylprotein <=> [Protein]-S8-aminomethyldihydrolipoyllysine + CO2 (R03425, EC 1.4.4.2). Catalysed by glycine cleavage system P protein (glycine dehydrogenase): gcvP (GCM100_16750).
(2) [Protein]-S8-aminomethyldihydrolipoyllysine + Tetrahydrofolate <=> Dihydrolipoylprotein + 5,10-Methylenetetrahydrofolate + Ammonia (R04125, EC 2.1.2.10). Catalysed by glycine cleavage system T protein (aminomethyltransferase): gcvT (GCM100_13650).
(3) Dihydrolipoylprotein <=> Lipoylprotein. Dihydrolipoylprotein + NAD+ <=> Lipoylprotein + NADH + H+ (R03815, EC 1.8.1.4). Catalysed by dihydrolipoyl dehydrogenase: pdhD, lpdA.
(4) From the substrate of step 2: Glycine + Tetrahydrofolate <=> Ammonia + 5,10-Methylenetetrahydrofolate. Glycine + Tetrahydrofolate + NAD+ <=> 5,10-Methylenetetrahydrofolate + Ammonia + CO2 + NADH + H+ (R01221, EC 1.4.1.27). Catalysed by glycine cleavage system P protein (glycine dehydrogenase): gcvP; dihydrolipoyl dehydrogenase: pdhD, lpdA; glycine cleavage system T protein (aminomethyltransferase): gcvT; glycine cleavage system H protein: gcvH (GCM100_16820).

[Galactose degradation, Leloir pathway, galactose => alpha-D-glucose-1P (module M00632, complete in this genome)]
(1) D-Galactose <=> alpha-D-Galactose (R10619, EC 5.1.3.3). Catalysed by aldose 1-epimerase: galM (GCM100_04240).
(2) alpha-D-Galactose <=> alpha-D-Galactose 1-phosphate. ATP + alpha-D-Galactose <=> ADP + alpha-D-Galactose 1-phosphate (R01092, EC 2.7.1.6). Catalysed by galactokinase: galK (GCM100_04760).
(3) alpha-D-Galactose 1-phosphate + UDP-glucose <=> UDP-alpha-D-galactose + D-Glucose 1-phosphate. UDP-glucose + alpha-D-Galactose 1-phosphate <=> D-Glucose 1-phosphate + UDP-alpha-D-galactose (R00955, EC 2.7.7.12). Catalysed by UDPglucose--hexose-1-phosphate uridylyltransferase: galT (GCM100_04770).
(4) UDP-alpha-D-galactose <=> UDP-glucose. UDP-glucose <=> UDP-alpha-D-galactose (R00291, EC 5.1.3.2). Catalysed by UDP-glucose 4-epimerase: galE_1 (GCM100_00090), GCM100_03630, galE_2 (GCM100_38410).

[Leucine biosynthesis, 2-oxoisovalerate => 2-oxoisocaproate (module M00432, complete in this genome)]
(1) 3-Methyl-2-oxobutanoic acid + Acetyl-CoA <=> alpha-Isopropylmalate. alpha-Isopropylmalate + CoA <=> Acetyl-CoA + 3-Methyl-2-oxobutanoic acid + H2O (R01213, EC 2.3.3.13). Catalysed by 2-isopropylmalate synthase: cimA (GCM100_10030), leuA (GCM100_21280).
(2) alpha-Isopropylmalate => (2R,3S)-3-Isopropylmalate. alpha-Isopropylmalate <=> 2-Isopropylmaleate + H2O (R03968, EC 4.2.1.33). Catalysed by 3-isopropylmalate/(R)-2-methylmalate dehydratase large subunit: leuC (GCM100_23770); 3-isopropylmalate/(R)-2-methylmalate dehydratase small subunit: leuD (GCM100_23760). Then: (2R,3S)-3-Isopropylmalate <=> 2-Isopropylmaleate + H2O (R04001, EC 4.2.1.33). Catalysed by 3-isopropylmalate/(R)-2-methylmalate dehydratase large subunit: leuC; 3-isopropylmalate/(R)-2-methylmalate dehydratase small subunit: leuD.
(3) (2R,3S)-3-Isopropylmalate <=> 4-Methyl-2-oxopentanoate. (2R,3S)-3-Isopropylmalate + NAD+ <=> (2S)-2-Isopropyl-3-oxosuccinate + NADH + H+ (R04426, EC 1.1.1.85). Catalysed by 3-isopropylmalate dehydrogenase: leuB (GCM100_09980). Then: 4-Methyl-2-oxopentanoate + CO2 <=> (2S)-2-Isopropyl-3-oxosuccinate (R01652). Non-enzymatic.

[Lipoic acid biosynthesis, plants and bacteria, octanoyl-ACP => dihydrolipoyl-E2/H (module M00881, complete in this genome)]
(1) Octanoyl-[acp] <=> [Lipoyl-carrier protein E2]-N6-octanoyl-L-lysine. Octanoyl-[acp] + Lipoyl-carrier protein E2 <=> [Lipoyl-carrier protein E2]-N6-octanoyl-L-lysine + Acyl-carrier protein (R12427, EC 2.3.1.181). Catalysed by lipoyl(octanoyl) transferase: lipB (GCM100_13250).
(2) [Lipoyl-carrier protein E2]-N6-octanoyl-L-lysine <=> Enzyme N6-(dihydrolipoyl)lysine. [Lipoyl-carrier protein E2]-N6-octanoyl-L-lysine + [Fe-S] cluster scaffold protein carrying a [4Fe-4S]2+ cluster + 2 S-Adenosyl-L-methionine + 2 Reduced [2Fe-2S] ferredoxin + 8 H+ <=> Enzyme N6-(dihydrolipoyl)lysine + [Fe-S] cluster scaffold protein + 2 Hydrogen sulfide + 4 Fe2+ + 2 L-Methionine + 2 5'-Deoxyadenosine + 2 Oxidized [2Fe-2S] ferredoxin (R12423, EC 2.8.1.8). Catalysed by lipoyl synthase: lipA (GCM100_13230).
(3) From the substrate of step 1: Octanoyl-[acp] <=> [Glycine cleavage system H]-N6-octanoyl-L-lysine. Octanoyl-[acp] + Glycine cleavage system H <=> [Glycine cleavage system H]-N6-octanoyl-L-lysine + Acyl-carrier protein (R12428, EC 2.3.1.181). Catalysed by lipoyl(octanoyl) transferase: lipB.
(4) [Glycine cleavage system H]-N6-octanoyl-L-lysine <=> Dihydrolipoylprotein. [Glycine cleavage system H]-N6-octanoyl-L-lysine + [Fe-S] cluster scaffold protein carrying a [4Fe-4S]2+ cluster + 2 S-Adenosyl-L-methionine + 2 Reduced [2Fe-2S] ferredoxin + 8 H+ <=> Dihydrolipoylprotein + [Fe-S] cluster scaffold protein + 2 Hydrogen sulfide + 4 Fe2+ + 2 L-Methionine + 2 5'-Deoxyadenosine + 2 Oxidized [2Fe-2S] ferredoxin (R12424, EC 2.8.1.8). Catalysed by lipoyl synthase: lipA.

[Guanine ribonucleotide degradation, GMP => Urate (module M00959, complete in this genome)]
(1) GMP <=> Guanosine. GMP + H2O <=> Guanosine + Orthophosphate (R01227, EC 3.1.3.5). Catalysed by 5'-nucleotidase: GCM100_32900; 5'-nucleotidase: GCM100_27210.
(2) Guanosine <=> Guanine. Guanosine + Orthophosphate <=> Guanine + alpha-D-Ribose 1-phosphate (R02147, EC 2.4.2.1). Catalysed by purine-nucleoside phosphorylase: GCM100_26250; purine-nucleoside/S-methyl-5'-thioadenosine phosphorylase / adenosine deaminase: GCM100_12760.
(3) Guanine <=> Xanthine. Guanine + H2O <=> Xanthine + Ammonia (R01676, EC 3.5.4.3). Catalysed by guanine deaminase: GCM100_01450.
(4) Xanthine <=> Urate. Reaction R02103 (GCM100_09140, GCM100_01410, GCM100_01430, GCM100_09130), as in step 7 of module M00958.

[Thiamine salvage pathway, HMP/HET => TMP (module M00899, complete in this genome)]
(1) 5-(2-Hydroxyethyl)-4-methylthiazole <=> 4-Methyl-5-(2-phosphooxyethyl)thiazole. ATP + 5-(2-Hydroxyethyl)-4-methylthiazole <=> ADP + 4-Methyl-5-(2-phosphooxyethyl)thiazole (R04448, EC 2.7.1.50). Catalysed by hydroxyethylthiazole kinase: GCM100_24640.
(2) New starting compound: 4-Amino-5-hydroxymethyl-2-methylpyrimidine <=> 4-Amino-2-methyl-5-(phosphooxymethyl)pyrimidine. ATP + 4-Amino-5-hydroxymethyl-2-methylpyrimidine <=> ADP + 4-Amino-2-methyl-5-(phosphooxymethyl)pyrimidine (R03471, EC 2.7.1.49). Catalysed by hydroxymethylpyrimidine/phosphomethylpyrimidine kinase: thiD (GCM100_24620).
(3) 4-Amino-2-methyl-5-(phosphooxymethyl)pyrimidine <=> 4-Amino-5-hydroxymethyl-2-methylpyrimidine diphosphate. ATP + 4-Amino-2-methyl-5-(phosphooxymethyl)pyrimidine <=> ADP + 4-Amino-5-hydroxymethyl-2-methylpyrimidine diphosphate (R04509, EC 2.7.4.7). Catalysed by hydroxymethylpyrimidine/phosphomethylpyrimidine kinase: thiD.
(4) 4-Amino-5-hydroxymethyl-2-methylpyrimidine diphosphate + 4-Methyl-5-(2-phosphooxyethyl)thiazole <=> Thiamin monophosphate. 4-Amino-5-hydroxymethyl-2-methylpyrimidine diphosphate + 4-Methyl-5-(2-phosphooxyethyl)thiazole <=> Diphosphate + Thiamin monophosphate (R03223, EC 2.5.1.3). Catalysed by thiamine-phosphate pyrophosphorylase: thiE_1 (GCM100_24630), thiE_2 (GCM100_37930).

[Serine biosynthesis, glycerate-3P => serine (module M00020, complete in this genome)]
(1) 3-Phospho-D-glycerate <=> 3-Phosphonooxypyruvate. 3-Phospho-D-glycerate + NAD+ <=> 3-Phosphonooxypyruvate + NADH + H+ (R01513, EC 1.1.1.95). Catalysed by D-3-phosphoglycerate dehydrogenase / 2-oxoglutarate reductase: serA (GCM100_12220).
(2) 3-Phosphonooxypyruvate <=> O-Phospho-L-serine. O-Phospho-L-serine + 2-Oxoglutarate <=> 3-Phosphonooxypyruvate + L-Glutamate (R04173, EC 2.6.1.52). Catalysed by phosphoserine aminotransferase: GCM100_30580.
(3) O-Phospho-L-serine <=> L-Serine. O-Phospho-L-serine + H2O <=> L-Serine + Orthophosphate (R00582, EC 3.1.3.3). Catalysed by phosphoserine phosphatase: GCM100_17810.

[Proline biosynthesis, glutamate => proline (module M00015, complete in this genome)]
(1) L-Glutamate <=> L-Glutamyl 5-phosphate. ATP + L-Glutamate <=> ADP + L-Glutamyl 5-phosphate (R00239, EC 2.7.2.11). Catalysed by glutamate 5-kinase: GCM100_22060.
(2) L-Glutamyl 5-phosphate <=> L-Glutamate 5-semialdehyde. L-Glutamate 5-semialdehyde + Orthophosphate + NADP+ <=> L-Glutamyl 5-phosphate + NADPH + H+ (R03313, EC 1.2.1.41). Catalysed by glutamate-5-semialdehyde dehydrogenase: proA (GCM100_22040).
(3) L-Glutamate 5-semialdehyde <=> (S)-1-Pyrroline-5-carboxylate. L-Glutamate 5-semialdehyde <=> (S)-1-Pyrroline-5-carboxylate + H2O (R03314). Non-enzymatic.
(4) (S)-1-Pyrroline-5-carboxylate <=> L-Proline. L-Proline + NADP+ <=> (S)-1-Pyrroline-5-carboxylate + NADPH + H+ (R01251, EC 1.5.1.2). Catalysed by pyrroline-5-carboxylate reductase: proC (GCM100_03590).

[Pyruvate oxidation, pyruvate => acetyl-CoA (module M00307, complete in this genome)]
(1) Pyruvate + Thiamin diphosphate => 2-(alpha-Hydroxyethyl)thiamine diphosphate. Pyruvate + Thiamin diphosphate <=> 2-(alpha-Hydroxyethyl)thiamine diphosphate + CO2 (R00014, EC 1.2.4.1, 2.2.1.6). Catalysed by pyruvate dehydrogenase E1 component: aceE (GCM100_20700); acetolactate synthase I/II/III large subunit: GCM100_09900, ilvX; acetolactate synthase I/III small subunit: ilvH.
(2) 2-(alpha-Hydroxyethyl)thiamine diphosphate + Enzyme N6-(lipoyl)lysine <=> [Dihydrolipoyllysine-residue acetyltransferase] S-acetyldihydrolipoyllysine + Thiamin diphosphate (R03270, EC 1.2.4.1). Catalysed by pyruvate dehydrogenase E1 component: aceE.
(3) [Dihydrolipoyllysine-residue acetyltransferase] S-acetyldihydrolipoyllysine => Acetyl-CoA + Enzyme N6-(dihydrolipoyl)lysine. Acetyl-CoA + Enzyme N6-(dihydrolipoyl)lysine <=> CoA + [Dihydrolipoyllysine-residue acetyltransferase] S-acetyldihydrolipoyllysine (R02569, EC 2.3.1.12). Catalysed by pyruvate dehydrogenase E2 component (dihydrolipoyllysine-residue acetyltransferase): GCM100_13600.
  Alternative to steps 1-3: Pyruvate <=> Acetyl-CoA. Pyruvate + CoA + NAD+ <=> Acetyl-CoA + CO2 + NADH + H+ (R00209, EC 1.2.1.104). Catalysed by pyruvate dehydrogenase E1 component: aceE; dihydrolipoyl dehydrogenase: pdhD, lpdA; pyruvate dehydrogenase E2 component (dihydrolipoyllysine-residue acetyltransferase): GCM100_13600. Alternatively: 2 Reduced ferredoxin + Acetyl-CoA + CO2 + 2 H+ <=> 2 Oxidized ferredoxin + Pyruvate + CoA (R01196, EC 1.2.7.11). Catalysed by 2-oxoglutarate/2-oxoacid ferredoxin oxidoreductase subunit alpha: GCM100_04740; 2-oxoglutarate/2-oxoacid ferredoxin oxidoreductase subunit beta: GCM100_04730.
(4) Enzyme N6-(dihydrolipoyl)lysine <=> Enzyme N6-(lipoyl)lysine. Reaction R07618 (pdhD, lpdA), as in step 6 of module M00009.

[Arginine biosynthesis, ornithine => arginine (module M00844, complete in this genome)]
(1) Carbamoyl phosphate + L-Ornithine <=> L-Citrulline. Carbamoyl phosphate + L-Ornithine <=> Orthophosphate + L-Citrulline (R01398, EC 2.1.3.3). Catalysed by ornithine carbamoyltransferase: arcB (GCM100_19980).
(2) L-Citrulline + L-Aspartate <=> N-(L-Arginino)succinate. ATP + L-Citrulline + L-Aspartate <=> AMP + Diphosphate + N-(L-Arginino)succinate (R01954, EC 6.3.4.5). Catalysed by argininosuccinate synthase: argG (GCM100_19680).
(3) N-(L-Arginino)succinate <=> L-Arginine + Fumarate. N-(L-Arginino)succinate <=> Fumarate + L-Arginine (R01086, EC 4.3.2.1). Catalysed by argininosuccinate lyase: argH (GCM100_19960).

[Cysteine biosynthesis, serine => cysteine (module M00021, complete in this genome)]
(1) L-Serine <=> O-Acetyl-L-serine. L-Serine + Acetyl-CoA <=> O-Acetyl-L-serine + CoA (R00586, EC 2.3.1.30). Catalysed by serine O-acetyltransferase: GCM100_00870.
(2) O-Acetyl-L-serine + Hydrogen sulfide <=> L-Cysteine. O-Acetyl-L-serine + Hydrogen sulfide <=> L-Cysteine + Acetate (R00897, EC 2.5.1.47). Catalysed by cysteine synthase: GCM100_00860, GCM100_20550.

[Proline degradation, proline => glutamate (module M00970, complete in this genome)]
(1) L-Proline <=> (S)-1-Pyrroline-5-carboxylate. L-Proline + Quinone <=> (S)-1-Pyrroline-5-carboxylate + Hydroquinone (R01253, EC 1.5.5.2). Catalysed by proline dehydrogenase: GCM100_03580.
(2) (S)-1-Pyrroline-5-carboxylate <=> L-Glutamate 5-semialdehyde. L-Glutamate 5-semialdehyde <=> (S)-1-Pyrroline-5-carboxylate + H2O (R03314). Non-enzymatic.
(3) L-Glutamate 5-semialdehyde <=> L-Glutamate. L-Glutamate 5-semialdehyde + NADP+ + H2O <=> L-Glutamate + NADPH + H+ (R13148, EC 1.2.1.88). Catalysed by 1-pyrroline-5-carboxylate dehydrogenase: pruA (GCM100_24910).

[Tetrahydrofolate biosynthesis, GTP => THF (module M00126, partly present)]
(1) GTP <=> Formamidopyrimidine nucleoside triphosphate. GTP + H2O <=> Formamidopyrimidine nucleoside triphosphate (R00428, EC 3.5.4.16). Catalysed by GTP cyclohydrolase IA: folE (GCM100_02890).
(2) Formamidopyrimidine nucleoside triphosphate <=> 2,5-Diaminopyrimidine nucleoside triphosphate. Formamidopyrimidine nucleoside triphosphate + H2O <=> 2,5-Diaminopyrimidine nucleoside triphosphate + Formate (R05046, EC 3.5.4.16). Catalysed by GTP cyclohydrolase IA: folE.
(3) 2,5-Diaminopyrimidine nucleoside triphosphate <=> 2,5-Diamino-6-(5'-triphosphoryl-3',4'-trihydroxy-2'-oxopentyl)-amino-4-oxopyrimidine (R05048, EC 3.5.4.16). Catalysed by GTP cyclohydrolase IA: folE.
(4) 2,5-Diamino-6-(5'-triphosphoryl-3',4'-trihydroxy-2'-oxopentyl)-amino-4-oxopyrimidine <=> 7,8-Dihydroneopterin 3'-triphosphate. 7,8-Dihydroneopterin 3'-triphosphate + H2O <=> 2,5-Diamino-6-(5'-triphosphoryl-3',4'-trihydroxy-2'-oxopentyl)-amino-4-oxopyrimidine (R04639, EC 3.5.4.16). Catalysed by GTP cyclohydrolase IA: folE.
(5) 7,8-Dihydroneopterin 3'-triphosphate <=> Dihydroneopterin phosphate. Reaction R04638. No gene is listed for this step.
(6) Dihydroneopterin phosphate <=> 7,8-Dihydroneopterin. Reaction R04621. No gene is listed for this step.
  Alternative to steps 5-6: 7,8-Dihydroneopterin 3'-triphosphate <=> 7,8-Dihydroneopterin. 7,8-Dihydroneopterin 3'-triphosphate + 3 H2O <=> 7,8-Dihydroneopterin + 3 Orthophosphate (R04620, EC 3.1.3.1). Catalysed by alkaline phosphatase D: phoD_1 (GCM100_12180), phoD_2 (GCM100_26060).
(7) 7,8-Dihydroneopterin <=> 6-(Hydroxymethyl)-7,8-dihydropterin. 7,8-Dihydroneopterin <=> Glycolaldehyde + 6-(Hydroxymethyl)-7,8-dihydropterin (R03504, EC 4.1.2.25). Catalysed by dihydroneopterin aldolase / 2-amino-4-hydroxy-6-hydroxymethyldihydropteridine diphosphokinase: GCM100_02910.
(8) 6-(Hydroxymethyl)-7,8-dihydropterin <=> 6-Hydroxymethyl-7,8-dihydropterin diphosphate. ATP + 6-(Hydroxymethyl)-7,8-dihydropterin <=> AMP + 6-Hydroxymethyl-7,8-dihydropterin diphosphate (R03503, EC 2.7.6.3). Catalysed by dihydroneopterin aldolase / 2-amino-4-hydroxy-6-hydroxymethyldihydropteridine diphosphokinase: GCM100_02910.
(9) From the product of step 7: 6-(Hydroxymethyl)-7,8-dihydropterin <=> Dihydropteroate. 6-(Hydroxymethyl)-7,8-dihydropterin + 4-Aminobenzoate <=> Dihydropteroate + H2O (R03066, EC 2.5.1.15). Catalysed by dihydropteroate synthase: GCM100_02900.
(10) From the product of step 8: 6-Hydroxymethyl-7,8-dihydropterin diphosphate <=> Dihydropteroate. 6-Hydroxymethyl-7,8-dihydropterin diphosphate + 4-Aminobenzoate <=> Diphosphate + Dihydropteroate (R03067, EC 2.5.1.15). Catalysed by dihydropteroate synthase: GCM100_02900.
(11) Dihydropteroate <=> Dihydrofolate. ATP + Dihydropteroate + L-Glutamate <=> ADP + Orthophosphate + Dihydrofolate (R02237, EC 6.3.2.12, 6.3.2.17). Catalysed by dihydrofolate synthase / folylpolyglutamate synthase: GCM100_10800.
(12) Dihydrofolate <=> Tetrahydrofolate. Tetrahydrofolate + NAD+ <=> Dihydrofolate + NADH + H+ (R00936, EC 1.5.1.3). Catalysed by dihydrofolate reductase: GCM100_11270. Alternatively: Tetrahydrofolate + NADP+ <=> Dihydrofolate + NADPH + H+ (R00939, EC 1.5.1.3). Catalysed by dihydrofolate reductase: GCM100_11270.

[Reductive citrate cycle (Arnon-Buchanan cycle) (module M00173, partly present)]
(1) Acetyl-CoA <=> Pyruvate. Reaction R01196 (GCM100_04740, GCM100_04730), as in the alternative to steps 1-3 of module M00307.
(2) Pyruvate <=> Phosphoenolpyruvate. ATP + Pyruvate + H2O <=> AMP + Phosphoenolpyruvate + Orthophosphate (R00199, EC 2.7.9.2). Catalysed by pyruvate, water dikinase: ppsA (GCM100_06160).
(3) Phosphoenolpyruvate <=> Oxaloacetate. Orthophosphate + Oxaloacetate <=> H2O + Phosphoenolpyruvate + CO2 (R00345, EC 4.1.1.31). Catalysed by phosphoenolpyruvate carboxylase: ppc (GCM100_34800).
(4) Oxaloacetate <=> (S)-Malate. Reaction R00342 (mdh), as in step 10 of module M00009.
(5) (S)-Malate <=> Fumarate. Reaction R01082 (GCM100_06840, fumC), as in step 9 of module M00009.
(6) Fumarate <=> Succinate. Reaction R02164 (sdhA, GCM100_26820, GCM100_26840), as in step 8 of module M00009.
(7) Succinate <=> Succinyl-CoA. Reaction R00405 (GCM100_27550, sucC), as in step 7 of module M00009.
(8) Succinyl-CoA <=> 2-Oxoglutarate. Reaction R01197 (GCM100_04740, GCM100_04730), as in the alternative to steps 4-5 of module M00009.
(9) 2-Oxoglutarate <=> Isocitrate. Reaction R00267 (icd), as in step 3 of module M00009.
(10) Isocitrate <=> cis-Aconitate. Reaction R01900 (GCM100_14810), as in step 2 of module M00009.
(11) cis-Aconitate <=> Citrate. Reaction R01325 (GCM100_14810), as in step 2 of module M00009.
(12) Citrate <=> (3S)-Citryl-CoA. Reaction R01322. No gene is listed for this step.
(13) (3S)-Citryl-CoA <=> Oxaloacetate + Acetyl-CoA. Reaction R00354. No gene is listed for this step.

[De novo purine biosynthesis, PRPP + glutamine => IMP (module M00048, partly present)]
(1) 5-Phospho-alpha-D-ribose 1-diphosphate + L-Glutamine <=> 5-Phosphoribosylamine. Reaction R01072. No gene is listed for this step.
(2) 5-Phosphoribosylamine <=> 5'-Phosphoribosylglycinamide. ATP + 5-Phosphoribosylamine + Glycine <=> ADP + Orthophosphate + 5'-Phosphoribosylglycinamide (R04144, EC 6.3.4.13). Catalysed by phosphoribosylamine---glycine ligase: GCM100_32220.
(3) 5'-Phosphoribosylglycinamide <=> 5'-Phosphoribosyl-N-formylglycinamide. 10-Formyltetrahydrofolate + 5'-Phosphoribosylglycinamide <=> Tetrahydrofolate + 5'-Phosphoribosyl-N-formylglycinamide (R04325, EC 2.1.2.2). Catalysed by phosphoribosylglycinamide formyltransferase 1: purN (GCM100_27500).
(4) 5'-Phosphoribosyl-N-formylglycinamide <=> 2-(Formamido)-N1-(5'-phosphoribosyl)acetamidine. ATP + 5'-Phosphoribosyl-N-formylglycinamide + L-Glutamine + H2O <=> ADP + Orthophosphate + 2-(Formamido)-N1-(5'-phosphoribosyl)acetamidine + L-Glutamate (R04463, EC 6.3.5.3). Catalysed by phosphoribosylformylglycinamidine synthase: GCM100_32150.
(5) 2-(Formamido)-N1-(5'-phosphoribosyl)acetamidine <=> Aminoimidazole ribotide. ATP + 2-(Formamido)-N1-(5'-phosphoribosyl)acetamidine <=> ADP + Orthophosphate + Aminoimidazole ribotide (R04208, EC 6.3.3.1). Catalysed by phosphoribosylformylglycinamidine cyclo-ligase: purM (GCM100_32020).
(6) Aminoimidazole ribotide <=> 5-Carboxyamino-1-(5-phospho-D-ribosyl)imidazole. ATP + Aminoimidazole ribotide + HCO3- <=> ADP + Orthophosphate + 5-Carboxyamino-1-(5-phospho-D-ribosyl)imidazole (R07404, EC 6.3.4.18). Catalysed by 5-(carboxyamino)imidazole ribonucleotide synthase: purK (GCM100_25890).
(7) 5-Carboxyamino-1-(5-phospho-D-ribosyl)imidazole <=> 1-(5-Phospho-D-ribosyl)-5-amino-4-imidazolecarboxylate (R07405, EC 5.4.99.18). Catalysed by 5-(carboxyamino)imidazole ribonucleotide mutase: GCM100_25880.
(8) 1-(5-Phospho-D-ribosyl)-5-amino-4-imidazolecarboxylate <=> 1-(5'-Phosphoribosyl)-5-amino-4-(N-succinocarboxamide)-imidazole. ATP + 1-(5-Phospho-D-ribosyl)-5-amino-4-imidazolecarboxylate + L-Aspartate <=> ADP + Orthophosphate + 1-(5'-Phosphoribosyl)-5-amino-4-(N-succinocarboxamide)-imidazole (R04591, EC 6.3.2.6). Catalysed by phosphoribosylaminoimidazole-succinocarboxamide synthase: purC (GCM100_32200).
(9) 1-(5'-Phosphoribosyl)-5-amino-4-(N-succinocarboxamide)-imidazole <=> 1-(5'-Phosphoribosyl)-5-amino-4-imidazolecarboxamide. 1-(5'-Phosphoribosyl)-5-amino-4-(N-succinocarboxamide)-imidazole <=> Fumarate + 1-(5'-Phosphoribosyl)-5-amino-4-imidazolecarboxamide (R04559, EC 4.3.2.2). Catalysed by adenylosuccinate lyase: GCM100_38240.
(10) 1-(5'-Phosphoribosyl)-5-amino-4-imidazolecarboxamide <=> 1-(5'-Phosphoribosyl)-5-formamido-4-imidazolecarboxamide. 10-Formyltetrahydrofolate + 1-(5'-Phosphoribosyl)-5-amino-4-imidazolecarboxamide <=> Tetrahydrofolate + 1-(5'-Phosphoribosyl)-5-formamido-4-imidazolecarboxamide (R04560, EC 2.1.2.3). Catalysed by phosphoribosylaminoimidazolecarboxamide formyltransferase / IMP cyclohydrolase: purH (GCM100_27510).
(11) 1-(5'-Phosphoribosyl)-5-formamido-4-imidazolecarboxamide <=> IMP. IMP + H2O <=> 1-(5'-Phosphoribosyl)-5-formamido-4-imidazolecarboxamide (R01127, EC 3.5.4.10). Catalysed by phosphoribosylaminoimidazolecarboxamide formyltransferase / IMP cyclohydrolase: purH.

[Histidine biosynthesis, PRPP => histidine (module M00026, partly present)]
(1) 5-Phospho-alpha-D-ribose 1-diphosphate <=> 1-(5-Phospho-D-ribosyl)-ATP. 1-(5-Phospho-D-ribosyl)-ATP + Diphosphate <=> ATP + 5-Phospho-alpha-D-ribose 1-diphosphate (R01071, EC 2.4.2.17). Catalysed by ATP phosphoribosyltransferase: hisG (GCM100_19110).
(2) 1-(5-Phospho-D-ribosyl)-ATP <=> Phosphoribosyl-AMP. 1-(5-Phospho-D-ribosyl)-ATP + H2O <=> Phosphoribosyl-AMP + Diphosphate (R04035, EC 3.6.1.31). Catalysed by phosphoribosyl-ATP pyrophosphohydrolase: hisE (GCM100_19120).
(3) Phosphoribosyl-AMP <=> 5-(5-Phospho-D-ribosylaminoformimino)-1-(5-phosphoribosyl)-imidazole-4-carboxamide. Phosphoribosyl-AMP + H2O <=> 5-(5-Phospho-D-ribosylaminoformimino)-1-(5-phosphoribosyl)-imidazole-4-carboxamide (R04037, EC 3.5.4.19). Catalysed by phosphoribosyl-AMP cyclohydrolase: hisI (GCM100_18990).
(4) 5-(5-Phospho-D-ribosylaminoformimino)-1-(5-phosphoribosyl)-imidazole-4-carboxamide <=> N-(5'-Phospho-D-1'-ribulosylformimino)-5-amino-1-(5''-phospho-D-ribosyl)-4-imidazolecarboxamide. Reaction R04640. No gene is listed for this step.
